One subsystem of Pediococcus pentosaceus ATCC 25745 (saranicolesousa/Project), a genome-scale metabolic model of Pediococcus pentosaceus ATCC 25745: 68 reactions and 6 genes.
The model file names no subsystems; reactions are grouped by the subsystem or pathway that their identifiers have in BiGG, VMH, KEGG or MetaCyc, so a group may be only a fragment of its pathway.

- H+ + Malonyl-[acyl-carrier protein] + 2-methylpropionyl-ACP,isobutyryl-ACP => acyl carrier protein + 4-methyl-3-oxo-pentanoyl-ACP + CO2 in the cytoplasm. 2-methylpropionyl-ACPmalonyl-[acyl-carrier-protein] C-acyltransferase (decarboxylating) (EC 2.3.1.41), encoded by (g.647.peg.853 or g.647.peg.1519) and g.647.peg.1281.
- H+ + NADPH + 4-methyl-3-oxo-pentanoyl-ACP <=> NADP+ + 4-methyl-3-hydroxy-pentanoyl-ACP in the cytoplasm. 4-methyl-3-oxo-pentanoyl-ACPNADP+ oxidoreductase (EC 1.1.1.100), encoded by g.647.peg.1047 or g.647.peg.1092.
- H+ + Malonyl-[acyl-carrier protein] + 3-methylbutanoyl-ACP,isovaleryl-ACP => acyl carrier protein + 5-methyl-3-oxo-hexanoyl-ACP + CO2 in the cytoplasm. 3-methylbutanoyl-ACPmalonyl-[acyl-carrier-protein] C-acyltransferase (decarboxylating) (EC 2.3.1.41), encoded by (g.647.peg.1519 or g.647.peg.853) and g.647.peg.1281.
- H+ + NADPH + 5-methyl-3-oxo-hexanoyl-ACP <=> 5-methyl-3-hydroxy-hexanoyl-ACP + NADP+ in the cytoplasm. 5-methyl-3-oxo-hexanoyl-ACPNADP+ oxidoreductase (EC 1.1.1.100), encoded by g.647.peg.1092 or g.647.peg.1047.
- 5-methyl-3-hydroxy-hexanoyl-ACP => H2O + 5-methyl-trans-hex-2-enoyl-ACP in the cytoplasm. 5-methyl-3-hydroxy-hexanoyl-ACP hydro-lyase (EC 4.2.1.59), encoded by unknown gene.
- H+ + NADH + 5-methyl-trans-hex-2-enoyl-ACP => NAD+ + 5-methyl-hexanoyl-ACP in the cytoplasm. 5-methyl-trans-hex-2-enoyl-ACPNAD+ oxidoreductase (A-specific) (EC 1.3.1.9), encoded by g.647.peg.1243.
- H+ + Malonyl-[acyl-carrier protein] + 5-methyl-hexanoyl-ACP => acyl carrier protein + 7-methyl-3-oxo-octanoyl-ACP + CO2 in the cytoplasm. 5-methyl-hexanoyl-ACPmalonyl-[acyl-carrier-protein] C-acyltransferase (decarboxylating) (EC 2.3.1.41), encoded by g.647.peg.1281 and (g.647.peg.853 or g.647.peg.1519).
- H+ + NADPH + 7-methyl-3-oxo-octanoyl-ACP <=> 7-methyl-3-hydroxy-octanoyl-ACP + NADP+ in the cytoplasm. 7-methyl-3-oxo-octanoyl-ACPNADP+ oxidoreductase (EC 1.1.1.100), encoded by g.647.peg.1047 or g.647.peg.1092.
- 7-methyl-3-hydroxy-octanoyl-ACP => H2O + 7-methyl-trans-oct-2-enoyl-ACP in the cytoplasm. 7-methyl-3-hydroxy-octanoyl-ACP hydro-lyase (EC 4.2.1.59), encoded by unknown gene.
- H+ + NADH + 7-methyl-trans-oct-2-enoyl-ACP => NAD+ + 7-methyl-octanoyl-ACP in the cytoplasm. 7-methyl-trans-oct-2-enoyl-ACPNAD+ oxidoreductase (A-specific) (EC 1.3.1.9), encoded by g.647.peg.1243.
- H+ + Malonyl-[acyl-carrier protein] + 7-methyl-octanoyl-ACP => acyl carrier protein + 9-methyl-3-oxo-decanoyl-ACP + CO2 in the cytoplasm. 7-methyl-octanoyl-ACPmalonyl-[acyl-carrier-protein] C-acyltransferase (decarboxylating) (EC 2.3.1.41), encoded by g.647.peg.1281 and (g.647.peg.1519 or g.647.peg.853).
- H+ + NADPH + 9-methyl-3-oxo-decanoyl-ACP <=> 9-methyl-3-hydroxy-decanoyl-ACP + NADP+ in the cytoplasm. 9-methyl-3-oxo-decanoyl-ACPNADP+ oxidoreductase (EC 1.1.1.100), encoded by g.647.peg.1047 or g.647.peg.1092.
- 9-methyl-3-hydroxy-decanoyl-ACP => H2O + 9-methyl-trans-dec-2-enoyl-ACP in the cytoplasm. 9-methyl-3-hydroxy-decanoyl-ACP hydro-lyase (EC 4.2.1.59), encoded by unknown gene.
- H+ + NADH + 9-methyl-trans-dec-2-enoyl-ACP => NAD+ + 9-methyl-decanoyl-ACP in the cytoplasm. 9-methyl-trans-dec-2-enoyl-ACPNAD+ oxidoreductase (A-specific) (EC 1.3.1.9), encoded by g.647.peg.1243.
- H+ + Malonyl-[acyl-carrier protein] + 9-methyl-decanoyl-ACP => acyl carrier protein + 11-methyl-3-oxo-dodecanoyl-ACP + CO2 in the cytoplasm. 9-methyl-decanoyl-ACPmalonyl-[acyl-carrier-protein] C-acyltransferase (decarboxylating) (EC 2.3.1.41), encoded by (g.647.peg.853 or g.647.peg.1519) and g.647.peg.1281.
- H+ + NADPH + 11-methyl-3-oxo-dodecanoyl-ACP <=> 11-methyl-3-hydroxy-dodecanoyl-ACP + NADP+ in the cytoplasm. 11-methyl-3-oxo-dodecanoyl-ACPNADP+ oxidoreductase (EC 1.1.1.100), encoded by g.647.peg.1092 or g.647.peg.1047.
- 11-methyl-3-hydroxy-dodecanoyl-ACP => H2O + 11-methyl-trans-dodec-2-enoyl-ACP in the cytoplasm. 11-methyl-3-hydroxy-dodecanoyl-ACP hydro-lyase (EC 4.2.1.59), encoded by unknown gene.
- H+ + NADH + 11-methyl-trans-dodec-2-enoyl-ACP => NAD+ + 11-methyl-dodecanoyl-ACP in the cytoplasm. 11-methyl-trans-dodec-2-enoyl-ACPNAD+ oxidoreductase (A-specific) (EC 1.3.1.9), encoded by g.647.peg.1243.
- H+ + Malonyl-[acyl-carrier protein] + 11-methyl-dodecanoyl-ACP => acyl carrier protein + 13-methyl-3-oxo-tetra-decanoyl-ACP + CO2 in the cytoplasm. 11-methyl-dodecanoyl-ACPmalonyl-[acyl-carrier-protein] C-acyltransferase (decarboxylating) (EC 2.3.1.41), encoded by (g.647.peg.1519 or g.647.peg.853) and g.647.peg.1281.
- H+ + NADPH + 13-methyl-3-oxo-tetra-decanoyl-ACP <=> 13-methyl-3-hydroxy-tetra-decanoyl-ACP + NADP+ in the cytoplasm. 13-methyl-3-oxo-tetra-decanoyl-ACPNADP+ oxidoreductase (EC 1.1.1.100), encoded by g.647.peg.1047 or g.647.peg.1092.
- 13-methyl-3-hydroxy-tetra-decanoyl-ACP => H2O + 13-methyl-trans-tetra-dec-2-enoyl-ACP in the cytoplasm. 13-methyl-3-hydroxy-tetra-decanoyl-ACP hydro-lyase (EC 4.2.1.59), encoded by unknown gene.
- H+ + NADH + 13-methyl-trans-tetra-dec-2-enoyl-ACP => NAD+ + 13-methyl-tetra-decanoyl-ACP in the cytoplasm. 13-methyl-trans-tetra-dec-2-enoyl-ACPNAD+ oxidoreductase (A-specific) (EC 1.3.1.9), encoded by g.647.peg.1243.
- H+ + Malonyl-[acyl-carrier protein] + 13-methyl-tetra-decanoyl-ACP => acyl carrier protein + 15-methyl-3-oxo-hexa-decanoyl-ACP + CO2 in the cytoplasm. 13-methyl-tetra-decanoyl-ACPmalonyl-[acyl-carrier-protein] C-acyltransferase (decarboxylating) (EC 2.3.1.41), encoded by (g.647.peg.853 or g.647.peg.1519) and g.647.peg.1281.
- H+ + NADPH + 15-methyl-3-oxo-hexa-decanoyl-ACP <=> 15-methyl-3-hydroxy-hexa-decanoyl-ACP + NADP+ in the cytoplasm. 15-methyl-3-oxo-hexa-decanoyl-ACPNADP+ oxidoreductase (EC 1.1.1.100), encoded by g.647.peg.1047 or g.647.peg.1092.
- 15-methyl-3-hydroxy-hexa-decanoyl-ACP => H2O + 15-methyl-trans-hexa-dec-2-enoyl-ACP in the cytoplasm. 15-methyl-3-hydroxy-hexa-decanoyl-ACP hydro-lyase (EC 4.2.1.59), encoded by unknown gene.
- H+ + NADH + 15-methyl-trans-hexa-dec-2-enoyl-ACP => NAD+ + 15-methyl-hexa-decanoyl-ACP in the cytoplasm. 15-methyl-trans-hexa-dec-2-enoyl-ACPNAD+ oxidoreductase (A-specific) (EC 1.3.1.9), encoded by g.647.peg.1243.
- H+ + 2-methylbutanoyl-ACP,2-methylbutyryl-ACP + Malonyl-[acyl-carrier protein] => acyl carrier protein + 4-methyl-3-oxo-hexanoyl-ACP + CO2 in the cytoplasm. 4-methyl-3-oxo-hexanoyl-ACPmalonyl-[acyl-carrier-protein] C-acyltransferase (decarboxylating) (EC 2.3.1.41), encoded by g.647.peg.1281 and (g.647.peg.1519 or g.647.peg.853).
- H+ + NADPH + 4-methyl-3-oxo-hexanoyl-ACP <=> 4-methyl-3-hydroxy-hexanoyl-ACP + NADP+ in the cytoplasm. 4-methyl-3-oxo-hexanoyl-ACPNADP+ oxidoreductase (EC 1.1.1.100), encoded by g.647.peg.1092 or g.647.peg.1047.
- 4-methyl-3-hydroxy-hexanoyl-ACP => H2O + 4-methyl-trans-hex-2-enoyl-ACP in the cytoplasm. 4-methyl-3-hydroxy-hexanoyl-ACP hydro-lyase (EC 4.2.1.59), encoded by unknown gene.
- H+ + NADH + 4-methyl-trans-hex-2-enoyl-ACP => NAD+ + 4-methyl-hexanoyl-ACP in the cytoplasm. 4-methyl-trans-hex-2-enoyl-ACPNAD+ oxidoreductase (A-specific) (EC 1.3.1.9), encoded by g.647.peg.1243.
- H+ + Malonyl-[acyl-carrier protein] + 4-methyl-hexanoyl-ACP => acyl carrier protein + 6-methyl-3-oxo-octanoyl-ACP + CO2 in the cytoplasm. 4-methyl-hexanoyl-ACPmalonyl-[acyl-carrier-protein] C-acyltransferase (decarboxylating) (EC 2.3.1.41), encoded by (g.647.peg.853 or g.647.peg.1519) and g.647.peg.1281.
- H+ + NADPH + 6-methyl-3-oxo-octanoyl-ACP <=> 6-methyl-3-hydroxy-octanoyl-ACP + NADP+ in the cytoplasm. 6-methyl-3-oxo-octanoyl-ACPNADP+ oxidoreductase (EC 1.1.1.100), encoded by g.647.peg.1047 or g.647.peg.1092.
- 6-methyl-3-hydroxy-octanoyl-ACP => H2O + 6-methyl-trans-oct-2-enoyl-ACP in the cytoplasm. 6-methyl-3-hydroxy-octanoyl-ACP hydro-lyase (EC 4.2.1.59), encoded by unknown gene.
- H+ + NADH + 6-methyl-trans-oct-2-enoyl-ACP => NAD+ + 6-methyl-octanoyl-ACP in the cytoplasm. 6-methyl-trans-oct-2-enoyl-ACPNAD+ oxidoreductase (A-specific) (EC 1.3.1.9), encoded by g.647.peg.1243.
- H+ + Malonyl-[acyl-carrier protein] + 6-methyl-octanoyl-ACP => acyl carrier protein + 8-methyl-3-oxo-decanoyl-ACP + CO2 in the cytoplasm. 6-methyl-octanoyl-ACPmalonyl-[acyl-carrier-protein] C-acyltransferase (decarboxylating) (EC 2.3.1.41), encoded by g.647.peg.1281 and (g.647.peg.1519 or g.647.peg.853).
- H+ + NADPH + 8-methyl-3-oxo-decanoyl-ACP <=> 8-methyl-3-hydroxy-decanoyl-ACP + NADP+ in the cytoplasm. 8-methyl-3-oxo-decanoyl-ACPNADP+ oxidoreductase (EC 1.1.1.100), encoded by g.647.peg.1092 or g.647.peg.1047.
- 8-methyl-3-hydroxy-decanoyl-ACP => H2O + 8-methyl-trans-dec-2-enoyl-ACP in the cytoplasm. 8-methyl-3-hydroxy-decanoyl-ACP hydro-lyase (EC 4.2.1.59), encoded by unknown gene.
- H+ + NADH + 8-methyl-trans-dec-2-enoyl-ACP => NAD+ + 8-methyl-decanoyl-ACP in the cytoplasm. 8-methyl-trans-dec-2-enoyl-ACPNAD+ oxidoreductase (A-specific) (EC 1.3.1.9), encoded by g.647.peg.1243.
- H+ + Malonyl-[acyl-carrier protein] + 8-methyl-decanoyl-ACP => acyl carrier protein + 10-methyl-3-oxo-dodecanoyl-ACP + CO2 in the cytoplasm. 8-methyl-decanoyl-ACPmalonyl-[acyl-carrier-protein] C-acyltransferase (decarboxylating) (EC 2.3.1.41), encoded by (g.647.peg.1519 or g.647.peg.853) and g.647.peg.1281.
- H+ + NADPH + 10-methyl-3-oxo-dodecanoyl-ACP <=> 10-methyl-3-hydroxy-dodecanoyl-ACP + NADP+ in the cytoplasm. 10-methyl-3-oxo-dodecanoyl-ACPNADP+ oxidoreductase (EC 1.1.1.100), encoded by g.647.peg.1092 or g.647.peg.1047.
- 10-methyl-3-hydroxy-dodecanoyl-ACP => H2O + 10-methyl-trans-dodec-2-enoyl-ACP in the cytoplasm. 10-methyl-3-hydroxy-dodecanoyl-ACP hydro-lyase (EC 4.2.1.59), encoded by unknown gene.
- H+ + NADH + 10-methyl-trans-dodec-2-enoyl-ACP => NAD+ + 10-methyl-dodecanoyl-ACP in the cytoplasm. 10-methyl-trans-dodec-2-enoyl-ACPNAD+ oxidoreductase (A-specific) (EC 1.3.1.9), encoded by g.647.peg.1243.
- H+ + Malonyl-[acyl-carrier protein] + 10-methyl-dodecanoyl-ACP => acyl carrier protein + 12-methyl-3-oxo-tetra-decanoyl-ACP + CO2 in the cytoplasm. 10-methyl-dodecanoyl-ACPmalonyl-[acyl-carrier-protein] C-acyltransferase (decarboxylating) (EC 2.3.1.41), encoded by (g.647.peg.1519 or g.647.peg.853) and g.647.peg.1281.
- H+ + NADPH + 12-methyl-3-oxo-tetra-decanoyl-ACP <=> 12-methyl-3-hydroxy-tetra-decanoyl-ACP + NADP+ in the cytoplasm. 12-methyl-3-oxo-tetra-decanoyl-ACPNADP+ oxidoreductase (EC 1.1.1.100), encoded by g.647.peg.1047 or g.647.peg.1092.
- 12-methyl-3-hydroxy-tetra-decanoyl-ACP => H2O + 12-methyl-trans-tetra-dec-2-enoyl-ACP in the cytoplasm. 12-methyl-3-hydroxy-tetra-decanoyl-ACP hydro-lyase (EC 4.2.1.59), encoded by unknown gene.
- H+ + NADH + 12-methyl-trans-tetra-dec-2-enoyl-ACP => NAD+ + 12-methyl-tetra-decanoyl-ACP in the cytoplasm. 12-methyl-trans-tetra-dec-2-enoyl-ACPNAD+ oxidoreductase (A-specific) (EC 1.3.1.9), encoded by g.647.peg.1243.
- H+ + Malonyl-[acyl-carrier protein] + 12-methyl-tetra-decanoyl-ACP => acyl carrier protein + 14-methyl-3-oxo-hexa-decanoyl-ACP + CO2 in the cytoplasm. 12-methyl-tetra-decanoyl-ACPmalonyl-[acyl-carrier-protein] C-acyltransferase (decarboxylating) (EC 2.3.1.41), encoded by (g.647.peg.1519 or g.647.peg.853) and g.647.peg.1281.
- H+ + NADPH + 14-methyl-3-oxo-hexa-decanoyl-ACP <=> 14-methyl-3-hydroxy-hexa-decanoyl-ACP + NADP+ in the cytoplasm. 14-methyl-3-oxo-hexa-decanoyl-ACPNADP+ oxidoreductase (EC 1.1.1.100), encoded by g.647.peg.1092 or g.647.peg.1047.
- 14-methyl-3-hydroxy-hexa-decanoyl-ACP => H2O + 14-methyl-trans-hexa-dec-2-enoyl-ACP in the cytoplasm. 14-methyl-3-hydroxy-hexa-decanoyl-ACP hydro-lyase (EC 4.2.1.59), encoded by unknown gene.
- H+ + NADH + 14-methyl-trans-hexa-dec-2-enoyl-ACP => NAD+ + 14-methyl-hexa-decanoyl-ACP in the cytoplasm. 14-methyl-trans-hexa-dec-2-enoyl-ACPNAD+ oxidoreductase (A-specific) (EC 1.3.1.9), encoded by g.647.peg.1243.
- 23 H+ + 16 NADPH + Acetoacetyl-ACP + 7 Malonyl-[acyl-carrier protein] => 8 H2O + 7 acyl carrier protein + 16 NADP+ + 7 CO2 + Octadecanoyl-ACP (n-C18:0ACP) in the cytoplasm. Fatty acid biosynthesis (n-C18:0), encoded by unknown gene.
- H+ + NADH + 10-methyl-trans-undec-2-enoyl-ACP => NAD+ + 10-methyl-undecanoyl-ACP in the cytoplasm. 10-methyl-trans-undec-2-enoyl-ACPNAD+ oxidoreductase (A-specific) (EC 1.3.1.9), encoded by g.647.peg.1243.
- H+ + Malonyl-[acyl-carrier protein] + 10-methyl-undecanoyl-ACP => acyl carrier protein + 12-methyl-3-oxo-tridecanoyl-ACP + CO2 in the cytoplasm. 10-methyl-undecanoyl-ACPmalonyl-[acyl-carrier-protein] C-acyltransferase (decarboxylating) (EC 2.3.1.41), encoded by g.647.peg.1281 and (g.647.peg.853 or g.647.peg.1519).
- H+ + NADPH + 12-methyl-3-oxo-tridecanoyl-ACP <=> NADP+ + 12-methyl-3-hydroxy-tridecanoyl-ACP in the cytoplasm. 12-methyl-3-oxo-tridecanoyl-ACPNADP+ oxidoreductase (EC 1.1.1.100), encoded by g.647.peg.1047 or g.647.peg.1092.
- H+ + NADH + 12-methyl-trans-tridec-2-enoyl-ACP => NAD+ + 12-methyl-tridecanoyl-ACP in the cytoplasm. 12-methyl-trans-tridec-2-enoyl-ACPNAD+ oxidoreductase (A-specific) (EC 1.3.1.9), encoded by g.647.peg.1243.
- H+ + Malonyl-[acyl-carrier protein] + 12-methyl-tridecanoyl-ACP => acyl carrier protein + 14-methyl-3-oxo-pentadecanoyl-ACP + CO2 in the cytoplasm. 12-methyl-tridecanoyl-ACPmalonyl-[acyl-carrier-protein] C-acyltransferase (decarboxylating) (EC 2.3.1.41), encoded by g.647.peg.1281 and (g.647.peg.1519 or g.647.peg.853).
- H+ + NADPH + 14-methyl-3-oxo-pentadecanoyl-ACP <=> NADP+ + 14-methyl-3-hydroxy-pentadecanoyl-ACP in the cytoplasm. 14-methyl-3-oxo-pentadecanoyl-ACPNADP+ oxidoreductase (EC 1.1.1.100), encoded by g.647.peg.1092 or g.647.peg.1047.
- H+ + NADH + 14-methyl-trans-pentadec-2-enoyl-ACP => NAD+ + 14-methyl-pentadecanoyl-ACP in the cytoplasm. 14-methyl-trans-pentadec-2-enoyl-ACPNAD+ oxidoreductase (A-specific) (EC 1.3.1.9), encoded by g.647.peg.1243.
- H+ + NADH + 4-methyl-trans-pent-2-enoyl-ACP => NAD+ + 4-methyl-pentanoyl-ACP in the cytoplasm. 4-methyl-trans-pent-2-enoyl-ACPNAD+ oxidoreductase (A-specific) (EC 1.3.1.9), encoded by g.647.peg.1243.
- H+ + Malonyl-[acyl-carrier protein] + 4-methyl-pentanoyl-ACP => acyl carrier protein + 6-methyl-3-oxo-heptanoyl-ACP + CO2 in the cytoplasm. 4-methyl-pentanoyl-ACPmalonyl-[acyl-carrier-protein] C-acyltransferase (decarboxylating) (EC 2.3.1.41), encoded by g.647.peg.1281 and (g.647.peg.853 or g.647.peg.1519).
- H+ + NADPH + 6-methyl-3-oxo-heptanoyl-ACP <=> NADP+ + 6-methyl-3-hydroxy-heptanoyl-ACP in the cytoplasm. 6-methyl-3-oxo-heptanoyl-ACPNADP+ oxidoreductase (EC 1.1.1.100), encoded by g.647.peg.1092 or g.647.peg.1047.
- H+ + NADH + 6-methyl-trans-hept-2-enoyl-ACP => NAD+ + 6-methyl-heptanoyl-ACP in the cytoplasm. 6-methyl-trans-hept-2-enoyl-ACPNAD+ oxidoreductase (A-specific) (EC 1.3.1.9), encoded by g.647.peg.1243.
- H+ + Malonyl-[acyl-carrier protein] + 6-methyl-heptanoyl-ACP => acyl carrier protein + 8-methyl-3-oxo-nonanoyl-ACP + CO2 in the cytoplasm. 6-methyl-heptanoyl-ACPmalonyl-[acyl-carrier-protein] C-acyltransferase (decarboxylating) (EC 2.3.1.41), encoded by g.647.peg.1281 and (g.647.peg.1519 or g.647.peg.853).
- H+ + NADPH + 8-methyl-3-oxo-nonanoyl-ACP <=> NADP+ + 8-methyl-3-hydroxy-nonanoyl-ACP in the cytoplasm. 8-methyl-3-oxo-nonanoyl-ACPNADP+ oxidoreductase (EC 1.1.1.100), encoded by g.647.peg.1047 or g.647.peg.1092.
- H+ + NADH + 8-methyl-trans-non-2-enoyl-ACP => NAD+ + 8-methyl-nonanoyl-ACP in the cytoplasm. 8-methyl-trans-non-2-enoyl-ACPNAD+ oxidoreductase (A-specific) (EC 1.3.1.9), encoded by g.647.peg.1243.
- H+ + Malonyl-[acyl-carrier protein] + 8-methyl-nonanoyl-ACP => acyl carrier protein + 10-methyl-3-oxo-undecanoyl-ACP + CO2 in the cytoplasm. 8-methyl-nonanoyl-ACPmalonyl-[acyl-carrier-protein] C-acyltransferase (decarboxylating) (EC 2.3.1.41), encoded by (g.647.peg.853 or g.647.peg.1519) and g.647.peg.1281.
- H+ + NADPH + 10-methyl-3-oxo-undecanoyl-ACP <=> NADP+ + 10-methyl-3-hydroxy-undecanoyl-ACP in the cytoplasm. 10-methyl-3-oxo-undecanoyl-ACPNADP+ oxidoreductase (EC 1.1.1.100), encoded by g.647.peg.1047 or g.647.peg.1092.
- 2 H+ + NADPH + Malonyl-[acyl-carrier protein] + Myristoyl-ACP (n-C14:0ACP) => acyl carrier protein + NADP+ + R-3-hydroxypalmitoyl-[acyl-carrier protein] + CO2 in the cytoplasm. 3-hydroxy-palmetoyl-ACP synthesis (EC 2.3.1.41), no gene assigned.

Genes: g.647.peg.1047, g.647.peg.1092, g.647.peg.1281, g.647.peg.853, g.647.peg.1519, g.647.peg.1243

Subsystem: Fatty acid synthesis